Valine, leucine and isoleucine biosynthesis - Francisella tularensis subsp. tularensis FSC198
KEGG pathway ftf00290
Organism: Francisella tularensis subsp. tularensis FSC198 (Prokaryotes > Bacteria > other Gammaproteobacteria > Francisella)
Derived from the reference map by orthology, which does not show that the pathway is active here.
Class: Metabolism > Amino acid metabolism

[Valine/isoleucine biosynthesis, pyruvate => valine / 2-oxobutanoate => isoleucine (module M00019, partly present)]
1. Pyruvate => (S)-2-Acetolactate. (S)-2-Acetolactate + CO2 <=> 2 Pyruvate (R00226, EC 2.2.1.6). Catalysed by acetolactate synthase I/III small subunit: ilvH (FTF0642).
2. (S)-2-Acetolactate <=> 3-Hydroxy-3-methyl-2-oxobutanoic acid. Reaction R05071. No gene is listed for this step.
3. 3-Hydroxy-3-methyl-2-oxobutanoic acid <=> (R)-2,3-Dihydroxy-3-methylbutanoate. Reaction R04440. No gene is listed for this step.
4. (R)-2,3-Dihydroxy-3-methylbutanoate => 3-Methyl-2-oxobutanoic acid. (R)-2,3-Dihydroxy-3-methylbutanoate <=> 3-Methyl-2-oxobutanoic acid + H2O (R04441, EC 4.2.1.9). Catalysed by dihydroxy-acid dehydratase: ilvD (FTF0640).
5. 3-Methyl-2-oxobutanoic acid => L-Valine. L-Valine + 2-Oxoglutarate <=> 3-Methyl-2-oxobutanoic acid + L-Glutamate (R01214, EC 2.6.1.42). Catalysed by branched-chain amino acid aminotransferase: ilvE (FTF0251).
6. New starting compound: 2-Oxobutanoate => (S)-2-Aceto-2-hydroxybutanoate. Pyruvate + 2-Oxobutanoate <=> (S)-2-Aceto-2-hydroxybutanoate + CO2 (R08648, EC 2.2.1.6). Catalysed by acetolactate synthase I/III small subunit: ilvH.
7. (S)-2-Aceto-2-hydroxybutanoate <=> (R)-3-Hydroxy-3-methyl-2-oxopentanoate. Reaction R05069. No gene is listed for this step.
8. (R)-3-Hydroxy-3-methyl-2-oxopentanoate <=> (R)-2,3-Dihydroxy-3-methylpentanoate. Reaction R05068. No gene is listed for this step.
9. (R)-2,3-Dihydroxy-3-methylpentanoate => (S)-3-Methyl-2-oxopentanoic acid. (R)-2,3-Dihydroxy-3-methylpentanoate <=> (S)-3-Methyl-2-oxopentanoic acid + H2O (R05070, EC 4.2.1.9). Catalysed by dihydroxy-acid dehydratase: ilvD.
10. (S)-3-Methyl-2-oxopentanoic acid => L-Isoleucine. L-Isoleucine + 2-Oxoglutarate <=> (S)-3-Methyl-2-oxopentanoic acid + L-Glutamate (R02199, EC 2.6.1.42). Catalysed by branched-chain amino acid aminotransferase: ilvE.

[Further reactions]
- 3-Methyl-2-oxobutanoic acid + Acetyl-CoA => alpha-Isopropylmalate. alpha-Isopropylmalate + CoA <=> Acetyl-CoA + 3-Methyl-2-oxobutanoic acid + H2O (R01213, EC 2.3.3.13). Catalysed by 2-isopropylmalate synthase: leuA (FTF0252).
- L-Leucine <=> 4-Methyl-2-oxopentanoate. L-Leucine + 2-Oxoglutarate <=> 4-Methyl-2-oxopentanoate + L-Glutamate (R01090, EC 2.6.1.42). Catalysed by branched-chain amino acid aminotransferase: ilvE.

[Compounds on the reference map, across all species]
Pyruvate; Acetyl-CoA; 2-Oxobutanoate; L-Leucine; 3-Methyl-2-oxobutanoic acid; L-Valine; L-Threonine; 4-Methyl-2-oxopentanoate; L-Isoleucine; (S)-3-Methyl-2-oxopentanoic acid; 2-Methylmaleate; alpha-Isopropylmalate; (R)-2-Methylmalate; 2-Isopropylmaleate; 3-Hydroxy-3-methyl-2-oxobutanoic acid; (2S)-2-Isopropyl-3-oxosuccinate; (R)-2,3-Dihydroxy-3-methylbutanoate; (2R,3S)-3-Isopropylmalate; (S)-2-Aceto-2-hydroxybutanoate; (R)-2,3-Dihydroxy-3-methylpentanoate; (S)-2-Acetolactate; D-erythro-3-Methylmalate; (R)-3-Hydroxy-3-methyl-2-oxopentanoate

[Related pathways]
- Glycine, serine and threonine metabolism; Valine, leucine and isoleucine degradation; Pyruvate metabolism
